Citric Acid Cycle in Achromobacter xylosoxidans
Subsystem of Achromobacter xylosoxidans GCA_027529585.1 (cristalzucsd/Achromobacter_xylosoxidans), a genome-scale metabolic model of Achromobacter xylosoxidans. It holds 11 reactions and 23 genes.
The model file names no subsystems; reactions are grouped by the subsystem or pathway that their identifiers have in BiGG, VMH, KEGG or MetaCyc, so a group may be only a fragment of its pathway.

- Fumarate + 2-Demethylmenaquinol 8 → 2-Demethylmenaquinone 8 + Succinate in the cytoplasm. Fumarate reductase (EC 1.3.99.1), encoded by G_MCZ8387912__46__1 [MCZ8387912.1] or G_MCZ8384468__46__1 [MCZ8384468.1] or G_MCZ8384468__46__1 [MCZ8384468.1].
- ATP + Succinate + CoA ⇌ ADP + Phosphate + Succinyl-CoA in the cytoplasm. Succinyl-CoA synthetase (ADP-forming) (EC 6.2.1.5), encoded by G_MCZ8385569__46__1 [MCZ8385569.1] and G_MCZ8385568__46__1 [MCZ8385568.1].
- Fumarate + H2O ⇌ L-Malate in the cytoplasm. Fumarase (EC 4.2.1.2), encoded by G_MCZ8385351__46__1 [MCZ8385351.1] or G_MCZ8385351__46__1 [MCZ8385351.1] or G_MCZ8385351__46__1 [MCZ8385351.1].
- NAD+ + L-Malate ⇌ H+ + Oxaloacetate + NADH in the cytoplasm. Malate dehydrogenase (EC 1.1.1.37, 1.1.1.299), encoded by G_MCZ8385768__46__1 [MCZ8385768.1] or G_MCZ8385826__46__1 [MCZ8385826.1] or G_MCZ8388465__46__1 [MCZ8388465.1] or G_MCZ8383367__46__1 [MCZ8383367.1].
- Acetyl-CoA + H2O + Oxaloacetate → H+ + Citrate + CoA in the cytoplasm. Citrate synthase (EC 2.3.3.16, 2.3.3.1, 2.3.3.3), encoded by G_MCZ8385833__46__1 [MCZ8385833.1].
- Citrate ⇌ H2O + Cis-Aconitate in the cytoplasm. Aconitase (half-reaction A, Citrate hydro-lyase) (EC 4.2.1.3), encoded by G_MCZ8384748__46__1 [MCZ8384748.1] or G_MCZ8388183__46__1 [MCZ8388183.1] or G_MCZ8384879__46__1 [MCZ8384879.1].
- H2O + Cis-Aconitate ⇌ Isocitrate in the cytoplasm. Aconitase (half-reaction B, Isocitrate hydro-lyase) (EC 4.2.1.3), encoded by G_MCZ8384748__46__1 [MCZ8384748.1] or G_MCZ8388183__46__1 [MCZ8388183.1] or G_MCZ8384879__46__1 [MCZ8384879.1].
- NADP+ + Isocitrate ⇌ 2-Oxoglutarate + NADPH + CO2 in the cytoplasm. Isocitrate dehydrogenase (NADP) (EC 1.1.1.42), encoded by G_MCZ8383736__46__1 [MCZ8383736.1] or G_MCZ8386546__46__1 [MCZ8386546.1].
- 2-Oxoglutarate + NAD+ + CoA → NADH + CO2 + Succinyl-CoA in the cytoplasm. 2-Oxogluterate dehydrogenase (EC 1.2.1.52, 2.3.1.61, 1.8.1.4, 1.2.4.2), encoded by G_MCZ8385844__46__1 [MCZ8385844.1] or G_MCZ8385845__46__1 [MCZ8385845.1] or (G_MCZ8385846__46__1 [MCZ8385846.1] and G_MCZ8385092__46__1 [MCZ8385092.1] and G_MCZ8385042__46__1 [MCZ8385042.1] and G_MCZ8386872__46__1 [MCZ8386872.1] and G_MCZ8384435__46__1 [MCZ8384435.1]).
- L-Malate + Ubiquinone-8 → Ubiquinol-8 + Oxaloacetate in the cytoplasm. Malate dehydrogenase (ubiquinone 8 as acceptor), encoded by G_MCZ8383816__46__1 [MCZ8383816.1].
- O2 + L-Malate → Hydrogen peroxide + Oxaloacetate in the cytoplasm. Malate oxidase (EC 1.1.5.4), encoded by G_MCZ8383816__46__1 [MCZ8383816.1].

Genes: G_MCZ8385833__46__1, G_MCZ8383736__46__1, G_MCZ8386546__46__1, G_MCZ8387912__46__1, G_MCZ8384468__46__1, G_MCZ8385768__46__1, G_MCZ8385826__46__1, G_MCZ8388465__46__1, G_MCZ8383367__46__1, G_MCZ8385844__46__1, G_MCZ8385845__46__1, G_MCZ8385846__46__1, G_MCZ8385092__46__1, G_MCZ8385042__46__1, G_MCZ8386872__46__1, G_MCZ8384435__46__1, G_MCZ8385569__46__1, G_MCZ8385568__46__1, G_MCZ8384748__46__1, G_MCZ8388183__46__1, G_MCZ8384879__46__1, G_MCZ8385351__46__1, G_MCZ8383816__46__1